AGORA2 Helicobacter pylori Aklavik86: Vitamin A metabolism
Organism: Helicobacter pylori Aklavik86
4 reactions and 4 genes.
Reactions are grouped by the subsystem they have in other AGORA2 strains.

- NAD+ + All-trans-Retinol <-> H+ + NADH + All-trans-Retinal in the cytoplasm. Retinol Dehydrogenase (All-Trans) (EC 1.1.1.1, 1.1.1.105), encoded by HPAKL86_RS05830.
- All-trans-Retinol <-> 11-cis-retinol in the cytoplasm. Retinol Isomerase (11-Cis) (EC 5.2.1.7), encoded by WP_015087515.1.
- Palmitoyl-CoA (n-C16:0CoA) + 11-cis-retinol <-> 11-Cis-Retinyl-Palmitate + CoA in the cytoplasm. Long-Chain-Alcohol O-Fatty-Acyltransferase (EC 2.3.1.75, 2.3.1.76, 2.3.1.135), encoded by HPAKL86_RS02515 or WP_015086897.1.
- Acyl coenzyme A + All-trans-Retinol <-> Retinyl Ester + CoA + H+ in the cytoplasm. Acyl-CoA:retinol O-acyltransferase, encoded by HPAKL86_RS02515 or WP_015086897.1.